Transport, extracellular in an organism or community that the file does not name
Subsystem of 1350_or_mb1_mdr_rdr_dp_mb2_lib_bz_fix (JorgeAEP/JorgeEspejel_MasterThesis), a genome-scale metabolic model of an organism or community that the file does not name. It holds 40 reactions and 37 genes.
The model file names no subsystems; reactions are grouped by the subsystem or pathway that their identifiers have in BiGG, VMH, KEGG or MetaCyc, so a group may be only a fragment of its pathway.

reaction | equation | compartment | EC | gene rule | PMID
L arabinitol transport via passive diffusion | L Arabinitol [extracellular space] <=> L Arabinitol [cytosol] | several | - | - | -
4 aminobutyrate reversible transport in via proton symport | 4-Aminobutanoate [extracellular space] + H+ [extracellular space] => 4-Aminobutanoate [cytosol] + H+ [cytosol] | several | - | PHODBB_03016 | -
Acetaldehyde reversible transport | Acetaldehyde [extracellular space] <=> Acetaldehyde [cytosol] | several | - | none (spontaneous) | -
N-acetyl-D-mannosamine transport via PTS | N-Acetyl-D-mannosamine [extracellular space] + Phosphoenolpyruvate [cytosol] => N-Acetyl-D-mannosamine 6-phosphate [cytosol] + Pyruvate [cytosol] | several | - | PHODBB_03329 | -
N-acetylneuraminate proton symport | N-Acetylneuraminate [extracellular space] + H+ [extracellular space] => N-Acetylneuraminate [cytosol] + H+ [cytosol] | several | - | PHODBB_01272 | -
Alanine-Sodium symporter | L-Alanine [extracellular space] + Sodium [extracellular space] => L-Alanine [cytosol] + Sodium [cytosol] | several | - | PHODBB_02379 | -
L arganine reversible transport via proton symport | L-Arginine [extracellular space] + H+ [extracellular space] => L-Arginine [cytosol] + H+ [cytosol] | several | - | PHODBB_02463 or (PHODBB_01142 and PHODBB_03019) | -
ARGtiDF | L-Arginine [extracellular space] <=> L-Arginine [cytosol] | several | - | PHODBB_02379 | -
Benzoate transport (diffusion) | Benzoate [extracellular space] <=> Benzoate [cytosol] | several | - | none (spontaneous) | -
Deoxyribose transport via ABC system | ATP [cytosol] + Deoxyribose [extracellular space] + H2O [cytosol] => ADP [cytosol] + Deoxyribose [cytosol] + H+ [cytosol] + Phosphate [cytosol] | several | - | PHODBB_01656 and PHODBB_02558 and PHODBB_02569 | -
Iron  II  transport | Fe2+ [extracellular space] => Fe2+ [cytosol] | several | - | PHODBB_01464 | -
Formate transport via diffusion | Formate [cytosol] => Formate [extracellular space] | several | - | PHODBB_00484 | -
Glyceraldehyde facilitated diffusion | D-Glyceraldehyde [extracellular space] <=> D-Glyceraldehyde [cytosol] | several | - | PHODBB_00677 | -
Glycerol transport via channel | Glycerol [cytosol] <=> Glycerol [extracellular space] | several | - | PHODBB_00677 or PHODBB_02831 | -
Glycine reversible transport via proton symport | Glycine [extracellular space] + H+ [extracellular space] => Glycine [cytosol] + H+ [cytosol] | several | - | PHODBB_02293 | -
Guanine transport | Guanine [extracellular space] <=> Guanine [cytosol] | several | - | PHODBB_03024 | -
Guanine reversible transport via proton symport | Guanine [extracellular space] + H+ [extracellular space] => Guanine [cytosol] + H+ [cytosol] | several | - | PHODBB_01299 | -
H2O transport via diffusion | H2O [extracellular space] <=> H2O [cytosol] | several | - | PHODBB_02831 (can also be spontaneous) | -
Hypoxanthine reversible transport via proton symport | H+ [extracellular space] + Hypoxanthine [extracellular space] => H+ [cytosol] + Hypoxanthine [cytosol] | several | - | PHODBB_01299 | -
Potassium reversible transport  via proton symport | H+ [extracellular space] + Potassium [extracellular space] => H+ [cytosol] + Potassium [cytosol] | several | - | PHODBB_00190 or PHODBB_01822 or PHODBB_01823 or (PHODBB_01460 and PHODBB_01823) or (PHODBB_01822 and PHODBB_01823) | -
L lysine reversible transport via proton symport | H+ [extracellular space] + L-Lysine [extracellular space] => H+ [cytosol] + L-Lysine [cytosol] | several | - | PHODBB_02771 | -
LYStiDF | L-Lysine [extracellular space] <=> L-Lysine [cytosol] | several | - | PHODBB_02379 | -
Maltotetraose transport via ABC system | ATP [cytosol] + H2O [cytosol] + Maltotetraose [extracellular space] => ADP [cytosol] + H+ [cytosol] + Maltotetraose [cytosol] + Phosphate [cytosol] | several | 3.6.3 | PHODBB_02934 and PHODBB_02935 | -
Maltose transport in via proton symport | H+ [extracellular space] + Maltose [extracellular space] => H+ [cytosol] + Maltose [cytosol] | several | - | PHODBB_01272 | -
D mannose transport in via proton symport | H+ [extracellular space] + D-Mannose [extracellular space] => H+ [cytosol] + D-Mannose [cytosol] | several | - | PHODBB_01272 | -
Sodium transport (uniport) | Sodium [extracellular space] => Sodium [cytosol] | several | - | PHODBB_03288 | -
Sodium proton antiporter  HNA is 11 | H+ [extracellular space] + Sodium [cytosol] => H+ [cytosol] + Sodium [extracellular space] | several | - | PHODBB_01819 or PHODBB_02122 or PHODBB_02125 or PHODBB_02126 or PHODBB_02127 | -
Ammonia reversible transport | Ammonium [extracellular space] <=> Ammonium [cytosol] | several | - | PHODBB_00441 | -
NO transport (diffusion) | Nitric oxide [extracellular space] <=> Nitric oxide [cytosol] | several | - | - | -
Ornithine transport via diffusion | Ornithine [extracellular space] <=> Ornithine [cytosol] | several | - | PHODBB_02379 | -
Heme transport | Protoheme [extracellular space] <=> Protoheme [cytosol] | several | - | PHODBB_01429 | -
Pantothenate reversible transport via proton symport | H+ [extracellular space] + (R)-Pantothenate [extracellular space] => H+ [cytosol] + (R)-Pantothenate [cytosol] | several | - | PHODBB_03173 | -
L proline reversible transport via proton symport | H+ [extracellular space] + L-Proline [extracellular space] => H+ [cytosol] + L-Proline [cytosol] | several | - | PHODBB_01936 | -
Pyridoxine transport via diffusion | Pyridoxine [extracellular space] <=> Pyridoxine [cytosol] | several | - | - | -
Spermidine transport in via proton antiport | H+ [extracellular space] + Spermidine [cytosol] => H+ [cytosol] + Spermidine [extracellular space] | several | - | PHODBB_02916 | -
Succinate transport via proton symport | H+ [extracellular space] + Succinate [extracellular space] => H+ [cytosol] + Succinate [cytosol] | several | - | PHODBB_00808 or PHODBB_02661 | -
Sucrose transport in via proton symport | H+ [extracellular space] + Sucrose [extracellular space] => H+ [cytosol] + Sucrose [cytosol] | several | - | PHODBB_01272 | -
Thymine reversible transport via facilated diffusion | Thymine [extracellular space] <=> Thymine [cytosol] | several | - | PHODBB_03024 | -
Uracil transport via facilated diffusion | Uracil [extracellular space] <=> Uracil [cytosol] | several | - | PHODBB_03024 | -
Urea transport via facilitate diffusion | Urea [extracellular space] <=> Urea [cytosol] | several | - | PHODBB_02831 | -

Genes: PHODBB_03016, PHODBB_03329, PHODBB_01272, PHODBB_02379, PHODBB_02463, PHODBB_01142, PHODBB_03019, PHODBB_01656, PHODBB_02558, PHODBB_02569, PHODBB_01464, PHODBB_00484, PHODBB_00677, PHODBB_02831, PHODBB_02293, PHODBB_03024, PHODBB_01299, PHODBB_00190, PHODBB_01822, PHODBB_01823, PHODBB_01460, PHODBB_02771, PHODBB_02934, PHODBB_02935, PHODBB_03288, PHODBB_01819, PHODBB_02122, PHODBB_02125, PHODBB_02126, PHODBB_02127, PHODBB_00441, PHODBB_01429, PHODBB_03173, PHODBB_01936, PHODBB_02916, PHODBB_00808, PHODBB_02661